Organism: Caenorhabditis elegans
Category: Metabolic

Summary:
A triglyceride (TG, triacylglycerol, TAG, or triacylglyceride) is an ester derived from glycerol and three fatty acids. Triglycerides are the main constituents of body fat in humans and other animals, as well as vegetable fat (Wikipedia). De novo biosynthesis of triglycerides is also known as the phosphatidic acid pathway. All membrane-localized enzymes are coloured dark green in the image. First, dihydroxyacetone phosphate (or glycerone phosphate) from glycolysis is used by the cytoplasmic enzyme glycerol-3-phosphate dehydrogenase [NAD(+)] to synthesize sn-glycerol 3-phosphate. Second, the mitochondrial outer membrane enzyme glycerol-3-phosphate acyltransferase esterifies an acyl-group to the sn-1 position of sn-glycerol 3-phosphate to form 1-acyl-sn-glycerol 3-phosphate (lysophosphatidic acid or LPA). The next three steps are localized to the endoplasmic reticulum membrane. The enzyme 1-acyl-sn-glycerol-3-phosphate acyltransferase converts LPA into phosphatidic acid (1,2-diacyl-sn-glycerol 3-phosphate) by esterifying an acyl-group to the sn-2 position of the glycerol backbone. Next, phosphatidate phosphatase catalyzes the conversion of phosphatidic acid into diacylglycerol. Last, the enzyme diacylglycerol O-acyltransferase synthesizes triacylglycerol from diacylglycerol and a fatty acyl-CoA.

Reactions and transport:
1. NADH + Dihydroxyacetone phosphate + Hydrogen Ion => NAD + Glycerol 3-phosphate; enzyme: Glycerol-3-phosphate dehydrogenase [NAD(+)], cytoplasmic (gpdh-2)
2. Isoheptadecanoyl-CoA + Glycerol 3-phosphate => Coenzyme A + LPA(i-17:0/0:0); enzyme: Probable glycerol-3-phosphate acyltransferase, mitochondrial (acl-6)
3. Transport: LPA(i-17:0/0:0) [Mitochondrial Outer Membrane] => LPA(i-17:0/0:0) [Endoplasmic Reticulum Membrane]
4. Eicosanoyl-CoA + LPA(i-17:0/0:0) => Coenzyme A + PA(i-17:0/20:0); enzyme: Putative 1-acyl-sn-glycerol-3-phosphate acyltransferase acl-1 (acl-1)
5. PA(i-17:0/20:0) + Water => DG(i-17:0/20:0/0:0) + Phosphate; enzyme: LiPIN (Mammalian lipodystrophy associated) homolog (lpin-1)
6. Arachidonyl-CoA + DG(i-17:0/20:0/0:0) => Coenzyme A + TG(i-17:0/20:0/20:4(5Z,8Z,11Z,14Z)); enzyme: O-acyltransferase (mboa-2)

Linked pathways:
Glycolysis via Dihydroxyacetone phosphate

Proteins:
Probable glycerol-3-phosphate dehydrogenase 2 (gpdh-2, P34517); O-acyltransferase (mboa-2, Q9NCE1); LiPIN (Mammalian lipodystrophy associated) homolog (lpin-1, Q9XXT5); Putative 1-acyl-sn-glycerol-3-phosphate acyltransferase acl-1 (acl-1, Q93841); Probable glycerol-3-phosphate acyltransferase, mitochondrial (acl-6, Q22949)

Metabolites:
Arachidonyl-CoA; Coenzyme A; DG(i-17:0/20:0/0:0); Dihydroxyacetone phosphate; Eicosanoyl-CoA; Glycerol 3-phosphate; Hydrogen Ion; Isoheptadecanoyl-CoA; LPA(i-17:0/0:0); NAD; NADH; PA(i-17:0/20:0); Phosphate; TG(i-17:0/20:0/20:4(5Z,8Z,11Z,14Z)); Water

Pathway: De Novo Triacylglycerol Biosynthesis TG(i-17:0/20:0/20:4(5Z,8Z,11Z,14Z)) (SMP0086022, PW087041)